ecoli_k12-draft (kshitijtandon/fisabio-gapseq-workshop): cholesterol degradation to androstenedione I (cholesterol oxidase)
Organism: an organism or community that the file does not name
41 reactions and 8 genes.

- CoA + 3-Oxoadipyl-CoA → Acetyl-CoA + Succinyl-CoA in the cytosol. Succinyl-CoA:acetyl-CoA C-acyltransferase (EC 2.3.1.16), encoded by NP_415915.1 or NP_416728.1 or NP_416844.1 or NP_417321.2 or YP_026272.1.
- Acetyl-CoA + Propionyl-CoA ⇌ CoA + 2-Methylacetoacetyl-CoA in the cytosol. acetyl-CoA:propanoyl-CoA 2-C-acetyltransferase (EC 2.3.1.16), encoded by NP_415915.1 or NP_416728.1 or NP_416844.1 or NP_417321.2 or YP_026272.1.
- Acetyl-CoA + Butyryl-CoA ⇌ CoA + 3-Oxohexanoyl-CoA in the cytosol. butanoyl-CoA:acetyl-CoA C-butanoyltransferase (EC 2.3.1.16, 2.3.1.9), encoded by NP_415915.1 or NP_416728.1 or NP_416844.1 or NP_417321.2 or YP_026272.1.
- NAD + (S)-Hydroxyhexanoyl-CoA ⇌ H+ + NADH + 3-Oxohexanoyl-CoA in the cytosol. (S)-Hydroxyhexanoyl-CoA:NAD+ oxidoreductase (EC 1.1.1.35), encoded by NP_415913.1 and (NP_416843.1 or NP_418288.1).
- Acetyl-CoA + Octanoyl-CoA ⇌ CoA + 3-Oxodecanoyl-CoA in the cytosol. Octanoyl-CoA:acetyl-CoA C-acyltransferase (EC 2.3.1.16), encoded by NP_415915.1 or NP_416728.1 or NP_416844.1 or NP_417321.2 or YP_026272.1.
- NAD + (S)-Hydroxydecanoyl-CoA ⇌ H+ + NADH + 3-Oxodecanoyl-CoA in the cytosol. (S)-Hydroxydecanoyl-CoA:NAD+ oxidoreductase (EC 1.1.1.35), encoded by NP_415913.1 and (NP_416843.1 or NP_418288.1).
- Acetyl-CoA + Myristoyl-CoA ⇌ CoA + 3-Oxopalmitoyl-CoA in the cytosol. myristoyl-CoA:acetylCoA C-myristoyltransferase (EC 2.3.1.16), encoded by NP_415915.1 or NP_416728.1 or NP_416844.1 or NP_417321.2 or YP_026272.1.
- NAD + (S)-3-Hydroxyhexadecanoyl-CoA ⇌ H+ + NADH + 3-Oxopalmitoyl-CoA in the cytosol. (S)-3-Hydroxyhexadecanoyl-CoA:NAD+ oxidoreductase (EC 1.1.1.35), encoded by NP_415913.1 and (NP_416843.1 or NP_418288.1).
- Acetyl-CoA + Decanoyl-CoA ⇌ CoA + 3-Oxododecanoyl-CoA in the cytosol. Decanoyl-CoA:acetyl-CoA C-acyltransferase (EC 2.3.1.16), encoded by NP_415915.1 or NP_416728.1 or NP_416844.1 or NP_417321.2 or YP_026272.1.
- NAD + (S)-3-Hydroxydodecanoyl-CoA ⇌ H+ + NADH + 3-Oxododecanoyl-CoA in the cytosol. (S)-3-Hydroxydodecanoyl-CoA:NAD+ oxidoreductase (EC 1.1.1.35), encoded by NP_415913.1 and (NP_416843.1 or NP_418288.1).
- Acetyl-CoA + Hexanoyl-CoA ⇌ CoA + 3-Oxooctanoyl-CoA in the cytosol. Hexanoyl-CoA:acetyl-CoA C-acyltransferase (EC 2.3.1.16), encoded by NP_415915.1 or NP_416728.1 or NP_416844.1 or NP_417321.2 or YP_026272.1.
- NAD + (S)-Hydroxyoctanoyl-CoA ⇌ H+ + NADH + 3-Oxooctanoyl-CoA in the cytosol. (S)-Hydroxyoctanoyl-CoA:NAD+ oxidoreductase (EC 1.1.1.35), encoded by NP_415913.1 and (NP_416843.1 or NP_418288.1).
- CoA + Benzoyl acetyl-CoA ⇌ H+ + Acetyl-CoA + Benzoyl-CoA in the cytosol. rxn03796 (EC 2.3.1.16), encoded by NP_415915.1 or NP_416728.1 or NP_416844.1 or NP_417321.2 or YP_026272.1.
- Acetyl-CoA + Acyl-CoA ⇌ CoA + 3-Oxoacyl-CoA in the cytosol. Acyl-CoA:acetyl-CoA C-acyltransferase (EC 2.3.1.16), encoded by NP_415915.1 or NP_416728.1 or NP_416844.1 or NP_417321.2 or YP_026272.1.
- NAD + (S)-3-Hydroxyacyl-CoA ⇌ H+ + NADH + 3-Oxoacyl-CoA in the cytosol. (3S)-3-Hydroxyacyl-CoA:NAD+ oxidoreductase (EC 1.1.1.35), encoded by NP_415913.1 and (NP_416843.1 or NP_418288.1).
- Acetyl-CoA + Lauroyl-CoA ⇌ CoA + 3-Oxotetradecanoyl-CoA in the cytosol. Lauroyl-CoA:acetyl-CoA C-acyltransferase (EC 2.3.1.16), encoded by NP_415915.1 or NP_416728.1 or NP_416844.1 or NP_417321.2 or YP_026272.1.
- H+ + NADH + 3-Oxotetradecanoyl-CoA → NAD + (S)-3-Hydroxytetradecanoyl-CoA in the cytosol. (S)-3-Hydroxytetradecanoyl-CoA:NAD+ oxidoreductase (EC 1.1.1.35), encoded by NP_415913.1 and (NP_416843.1 or NP_418288.1).
- Acetyl-CoA + OPC6-CoA ⇌ CoA + 3-Oxo-OPC8-CoA in the cytosol. rxn07681 (EC 2.3.1.16), encoded by NP_415915.1 or NP_416728.1 or NP_416844.1 or NP_417321.2 or YP_026272.1.
- NAD + 3-Hydroxy-OPC8-CoA ⇌ H+ + NADH + 3-Oxo-OPC8-CoA in the cytosol. rxn07680 (EC 1.1.1.35), encoded by NP_415913.1 and (NP_416843.1 or NP_418288.1).
- Acetyl-CoA + OPC4-CoA ⇌ CoA + 3-Oxo-OPC6-CoA in the cytosol. rxn07685 (EC 2.3.1.16), encoded by NP_415915.1 or NP_416728.1 or NP_416844.1 or NP_417321.2 or YP_026272.1.
- NAD + 3-Hydroxy-OPC6-CoA ⇌ H+ + NADH + 3-Oxo-OPC6-CoA in the cytosol. rxn07684 (EC 1.1.1.35), encoded by NP_415913.1 and (NP_416843.1 or NP_418288.1).
- Acetyl-CoA + (+)-7-Isojasmonic acid CoA ⇌ CoA + 3-Oxo-OPC4-CoA in the cytosol. rxn07689 (EC 2.3.1.16), encoded by NP_415915.1 or NP_416728.1 or NP_416844.1 or NP_417321.2 or YP_026272.1.
- NAD + 3-Hydroxy-OPC4-CoA ⇌ H+ + NADH + 3-Oxo-OPC4-CoA in the cytosol. rxn07688 (EC 1.1.1.35), encoded by NP_415913.1 and (NP_416843.1 or NP_418288.1).
- Acetyl-CoA + (4Z,7Z,10Z,13Z,16Z,19Z)-Docosahexaenoyl-CoA ⇌ CoA + (6Z,9Z,12Z,15Z,18Z,21Z)-3-Oxotetracosahexa-6,9,12,15,18,21-enoyl-CoA in the cytosol. rxn07727 (EC 2.3.1.16), encoded by NP_415915.1 or NP_416728.1 or NP_416844.1 or NP_417321.2 or YP_026272.1.
- Acetyl-CoA + (4Z,7Z,10Z,13Z,16Z)-Docosapentaenoyl-CoA ⇌ CoA + (6Z,9Z,12Z,15Z,18Z)-3-Oxotetracosapenta-6,9,12,15,18-enoyl-CoA in the cytosol. rxn07743 (EC 2.3.1.16), encoded by NP_415915.1 or NP_416728.1 or NP_416844.1 or NP_417321.2 or YP_026272.1.
- CoA + 7-Methyl-3-oxo-6-octenoyl-CoA ⇌ Acetyl-CoA + 5-Methylhex-4-enoyl-CoA in the cytosol. 7-methyl-3-oxo-6-octenoyl-CoA:acetyl-CoA C-acyltransferase (EC 2.3.1.16), encoded by NP_415915.1 or NP_416728.1 or NP_416844.1 or NP_417321.2 or YP_026272.1.
- CoA + 5-Methyl-3-oxo-4-hexenoyl-CoA ⇌ H+ + Acetyl-CoA + Dimethylacryloyl-CoA in the cytosol. 3-methylcrotonyl-CoA:acetyl-CoA C-acyltransferase (EC 2.3.1.16), encoded by NP_415915.1 or NP_416728.1 or NP_416844.1 or NP_417321.2 or YP_026272.1.
- NAD + (S)-3-Hydroxybutyryl-CoA ⇌ H+ + NADH + Acetoacetyl-CoA in the cytosol. (S)-3-Hydroxybutanoyl-CoA:NAD+ oxidoreductase (EC 1.1.1.35), encoded by NP_415913.1 and (NP_416843.1 or NP_418288.1).
- NAD + 3alpha,7alpha,24-Trihydroxy-5beta-cholestanoyl-CoA ⇌ H+ + NADH + 3alpha,7alpha-Dihydroxy-5beta-24-oxocholestanoyl-CoA in the cytosol. 3alpha,7alpha,24-trihydroxy-5beta-cholestanoyl-CoA:NAD+ oxidoreductase (EC 1.1.1.35), encoded by NP_415913.1 and (NP_416843.1 or NP_418288.1).
- CoA + 3alpha,7alpha-Dihydroxy-5beta-24-oxocholestanoyl-CoA → Propionyl-CoA + Chenodeoxyglycocholoyl-CoA in the cytosol. acetyl-CoA C-acyltransferase, putative / 3-ketoacyl-CoA thiolase, putative (EC 2.3.1.16), encoded by NP_415915.1 or NP_416728.1 or NP_416844.1 or NP_417321.2 or YP_026272.1.
- Propionyl-CoA + Choloyl-CoA ⇌ CoA + 3alpha,7alpha,12alpha-Trihydroxy-5beta-24-oxocholestanoyl-CoA in the cytosol. 3alpha,7alpha,12alpha-trihydroxy-5beta-cholanoyl-CoA:propanoyl-CoA C-acyltransferase (EC 2.3.1.176, 2.3.1.154), encoded by NP_415915.1 or NP_416728.1 or NP_417321.2 or YP_026272.1.
- NAD + 3alpha,7alpha,12alpha,24-Tetrahydroxy-5beta-cholestanoyl-CoA ⇌ H+ + NADH + 3alpha,7alpha,12alpha-Trihydroxy-5beta-24-oxocholestanoyl-CoA in the cytosol. 3alpha,7alpha,12alpha,24-tetrahydroxy-5beta-cholestanoyl-CoA:NAD+ oxidoreductase (EC 1.1.1.35), encoded by NP_415913.1 and (NP_416843.1 or NP_418288.1).
- NAD + (24R,25R)-3alpha,7alpha,12alpha,24-Tetrahydroxy-5beta-cholestan-26- oyl-CoA ⇌ H+ + NADH + 3alpha,7alpha,12alpha-Trihydroxy-5beta-24-oxocholestanoyl-CoA in the cytosol. 3alpha,7alpha,12alpha,24-tetrahydroxy-5beta-cholestanoyl-CoA:NAD+ oxidoreductase (EC 1.1.1.35), encoded by NP_415913.1 and (NP_416843.1 or NP_418288.1).
- Propionyl-CoA + 4,8,12-Trimethyltridecanoyl-CoA ⇌ CoA + 3-Oxopristanoyl-CoA in the cytosol. 4,8,12-Trimethyltridecanoyl-CoA:propanoyl-CoA C2-4,8,12-trimethyltridecanoyltransferase (EC 2.3.1.176, 2.3.1.154), encoded by NP_415915.1 or NP_416728.1 or NP_417321.2 or YP_026272.1.
- Propionyl-CoA + Chenodeoxycholoyl-CoA ⇌ CoA + 3alpha,7alpha-Dihydroxy-5beta-24-oxocholestanoyl-CoA in the cytosol. Propanoyl-CoA:acetyl-CoA C-acyltransferase (EC 2.3.1.176, 2.3.1.154), encoded by NP_415915.1 or NP_416728.1 or NP_417321.2 or YP_026272.1.
- NAD + (Hydroxymethylphenyl)succinyl-CoA ⇌ H+ + NADH + Benzoylsuccinyl-CoA in the cytosol. (3S)-3-Hydroxyacyl-CoA:NAD+ oxidoreductase (EC 1.1.1.35), encoded by NP_415913.1 and (NP_416843.1 or NP_418288.1).
- H+ + NADH + 3-Oxoadipyl-CoA → NAD + (3S)-3-Hydroxyadipyl-CoA in the cytosol. (S)-3-hydroxyacyl-CoA:NAD+ oxidoreductase (EC 1.1.1.35), encoded by NP_415913.1 and (NP_416843.1 or NP_418288.1).
- NAD + 3-Hydroxy-5-methylhex-4-enoyl-CoA ⇌ H+ + NADH + 5-Methyl-3-oxo-4-hexenoyl-CoA in the cytosol. 3-hydroxy-5-methylhex-4-enoyl-CoA:NAD+ oxidoreductase (EC 1.1.1.35), encoded by NP_415913.1 and (NP_416843.1 or NP_418288.1).
- NAD + (S)-3-Hydroxyoctadecanoyl-CoA → H+ + NADH + 3-Oxostearoyl-CoA in the cytosol. 3-hydroxyacyl-CoA dehydrogenase (3-oxooctadecanoyl-CoA) (EC 1.1.1.35), encoded by NP_415913.1 and (NP_416843.1 or NP_418288.1).
- CoA + 3-Oxostearoyl-CoA → H+ + Acetyl-CoA + Palmitoyl-CoA in the cytosol. 3-ketoacyl-CoA thiolase (EC 2.3.1.16), encoded by NP_415915.1 or NP_416728.1 or NP_416844.1 or NP_417321.2 or YP_026272.1.
- NAD + (2R)-3-hydroxy-2-methylpropanoate ⇌ H+ + NADH + (2S)-2-methyl-3-oxopropanoate in the cytosol. 3-Hydroxy-2-methylpropanoate:NAD+ oxidoreductase (EC 1.1.1.35), encoded by NP_415913.1 and (NP_416843.1 or NP_418288.1).

Genes: NP_415915.1, NP_416728.1, NP_416844.1, NP_417321.2, YP_026272.1, NP_415913.1, NP_416843.1, NP_418288.1